Pathway: Fatty acid metabolism - Nakamurella antarctica
KEGG pathway nak01212
Organism: Nakamurella antarctica (Prokaryotes > Bacteria > Actinomycetota > Nakamurella)
Genes are placed on KEGG's reference pathway by orthology. The organism may not use every step.
Only part of this genome's gene assignments is listed here.
Class: Pathway map

[Fatty acid biosynthesis, initiation (module M00082, complete in this genome)]
1) Acetyl-CoA => Malonyl-CoA. ATP + Acetyl-CoA + HCO3- <=> ADP + Orthophosphate + Malonyl-CoA (R00742, EC 6.4.1.2). Catalysed by acetyl-CoA carboxylase, biotin carboxylase subunit: EH165_10515; acetyl-CoA carboxylase biotin carboxyl carrier protein: EH165_04295; acetyl-CoA/propionyl-CoA/long-chain acyl-CoA carboxylase, biotin carboxylase, biotin carboxyl carrier protein: EH165_10840; acetyl-CoA/propionyl-CoA carboxylase carboxyl transferase subunit: EH165_08610.
2) Malonyl-CoA => Malonyl-[acyl-carrier protein]. Malonyl-CoA + Acyl-carrier protein <=> CoA + Malonyl-[acyl-carrier protein] (R01626, EC 2.3.1.39). Catalysed by [acyl-carrier-protein] S-malonyltransferase: EH165_08590.
3) From the substrate of step 1: Acetyl-CoA => Acetyl-[acyl-carrier protein]. Reaction R01624.
4) Acetyl-[acyl-carrier protein] + Malonyl-[acyl-carrier protein] => Acetoacetyl-[acp]. Acetyl-[acyl-carrier protein] + Malonyl-[acyl-carrier protein] <=> Acetoacetyl-[acp] + CO2 + Acyl-carrier protein (R04355, EC 2.3.1.179). Catalysed by 3-oxoacyl-[acyl-carrier-protein] synthase II: EH165_08605.
- Alternative to steps 3-4: Acetyl-CoA + Malonyl-[acyl-carrier protein] => Acetoacetyl-[acp]. Acetyl-CoA + Malonyl-[acyl-carrier protein] <=> Acetoacetyl-[acp] + CoA + CO2 (R10707, EC 2.3.1.180). Catalysed by 3-oxoacyl-[acyl-carrier-protein] synthase III: EH165_08595.

[beta-Oxidation (module M00087, partly present)]
1) Palmitoyl-CoA => trans-Hexadec-2-enoyl-CoA. Palmitoyl-CoA + FAD <=> trans-Hexadec-2-enoyl-CoA + FADH2 (R01279, EC 1.3.3.6). Catalysed by acyl-CoA oxidase: EH165_01345.
2) trans-Hexadec-2-enoyl-CoA <=> (S)-3-Hydroxyhexadecanoyl-CoA. Reaction R04738.
3) (S)-3-Hydroxyhexadecanoyl-CoA <=> 3-Oxopalmitoyl-CoA. Reaction R04737.
4) 3-Oxopalmitoyl-CoA <=> Tetradecanoyl-CoA + Acetyl-CoA. Tetradecanoyl-CoA + Acetyl-CoA <=> CoA + 3-Oxopalmitoyl-CoA (R03991, EC 2.3.1.16). Catalysed by acetyl-CoA acyltransferase: EH165_03585, EH165_05590.
5) Tetradecanoyl-CoA => trans-Tetradec-2-enoyl-CoA. Tetradecanoyl-CoA + FAD <=> trans-Tetradec-2-enoyl-CoA + FADH2 (R03990, EC 1.3.3.6). Catalysed by acyl-CoA oxidase: EH165_01345.
6) trans-Tetradec-2-enoyl-CoA <=> (S)-3-Hydroxytetradecanoyl-CoA. Reaction R04740.
7) (S)-3-Hydroxytetradecanoyl-CoA <=> 3-Oxotetradecanoyl-CoA. Reaction R04739.
8) 3-Oxotetradecanoyl-CoA <=> Lauroyl-CoA + Acetyl-CoA. Lauroyl-CoA + Acetyl-CoA <=> CoA + 3-Oxotetradecanoyl-CoA (R03858, EC 2.3.1.16). Catalysed by acetyl-CoA acyltransferase: EH165_03585, EH165_05590.
9) Lauroyl-CoA => 2-trans-Dodecenoyl-CoA. Lauroyl-CoA + FAD <=> 2-trans-Dodecenoyl-CoA + FADH2 (R03857, EC 1.3.3.6). Catalysed by acyl-CoA oxidase: EH165_01345.
10) 2-trans-Dodecenoyl-CoA <=> (S)-3-Hydroxydodecanoyl-CoA. Reaction R04170.
11) (S)-3-Hydroxydodecanoyl-CoA <=> 3-Oxododecanoyl-CoA. Reaction R04741.
12) 3-Oxododecanoyl-CoA <=> Decanoyl-CoA + Acetyl-CoA. Decanoyl-CoA + Acetyl-CoA <=> CoA + 3-Oxododecanoyl-CoA (R04742, EC 2.3.1.16). Catalysed by acetyl-CoA acyltransferase: EH165_03585, EH165_05590.
13) Decanoyl-CoA => trans-Dec-2-enoyl-CoA. Decanoyl-CoA + FAD <=> trans-Dec-2-enoyl-CoA + FADH2 (R04754, EC 1.3.3.6). Catalysed by acyl-CoA oxidase: EH165_01345.
14) trans-Dec-2-enoyl-CoA <=> (S)-Hydroxydecanoyl-CoA. Reaction R04744.
15) (S)-Hydroxydecanoyl-CoA <=> 3-Oxodecanoyl-CoA. Reaction R04743.
16) 3-Oxodecanoyl-CoA <=> Octanoyl-CoA + Acetyl-CoA. Octanoyl-CoA + Acetyl-CoA <=> CoA + 3-Oxodecanoyl-CoA (R03778, EC 2.3.1.16). Catalysed by acetyl-CoA acyltransferase: EH165_03585, EH165_05590.
17) Octanoyl-CoA => trans-Oct-2-enoyl-CoA. Octanoyl-CoA + FAD <=> trans-Oct-2-enoyl-CoA + FADH2 (R03777, EC 1.3.3.6). Catalysed by acyl-CoA oxidase: EH165_01345.
18) trans-Oct-2-enoyl-CoA <=> (S)-3-Hydroxyoctanoyl-CoA. Reaction R04746.
19) (S)-3-Hydroxyoctanoyl-CoA <=> 3-Oxooctanoyl-CoA. Reaction R04745.
20) 3-Oxooctanoyl-CoA <=> Hexanoyl-CoA + Acetyl-CoA. Hexanoyl-CoA + Acetyl-CoA <=> CoA + 3-Oxooctanoyl-CoA (R04747, EC 2.3.1.16). Catalysed by acetyl-CoA acyltransferase: EH165_03585, EH165_05590.
21) Hexanoyl-CoA => trans-Hex-2-enoyl-CoA. Hexanoyl-CoA + FAD <=> trans-Hex-2-enoyl-CoA + FADH2 (R04751, EC 1.3.3.6). Catalysed by acyl-CoA oxidase: EH165_01345.
22) trans-Hex-2-enoyl-CoA <=> (S)-Hydroxyhexanoyl-CoA. Reaction R04749.
23) (S)-Hydroxyhexanoyl-CoA <=> 3-Oxohexanoyl-CoA. Reaction R04748.
24) 3-Oxohexanoyl-CoA <=> Butanoyl-CoA + Acetyl-CoA. Acetyl-CoA + Butanoyl-CoA <=> CoA + 3-Oxohexanoyl-CoA (R01177, EC 2.3.1.16, 2.3.1.9). Catalysed by acetyl-CoA C-acetyltransferase: EH165_03115, EH165_06455; acetyl-CoA acyltransferase: EH165_03585, EH165_05590.
25) Butanoyl-CoA <=> Crotonoyl-CoA. Butanoyl-CoA + FAD <=> FADH2 + Crotonoyl-CoA (R01175, EC 1.3.3.6). Catalysed by acyl-CoA oxidase: EH165_01345.
26) Crotonoyl-CoA <=> (S)-3-Hydroxybutanoyl-CoA. Reaction R03026.
27) (S)-3-Hydroxybutanoyl-CoA <=> Acetoacetyl-CoA. Reaction R01975.
28) Acetoacetyl-CoA <=> Acetyl-CoA. 2 Acetyl-CoA <=> CoA + Acetoacetyl-CoA (R00238, EC 2.3.1.16, 2.3.1.9). Catalysed by acetyl-CoA C-acetyltransferase: EH165_03115, EH165_06455; acetyl-CoA acyltransferase: EH165_03585, EH165_05590.

[Further reactions]
- Acetoacetyl-[acp] => (3R)-3-Hydroxybutanoyl-[acyl-carrier protein]. (3R)-3-Hydroxybutanoyl-[acyl-carrier protein] + NADP+ <=> Acetoacetyl-[acp] + NADPH + H+ (R04533, EC 1.1.1.100). Catalysed by 3-oxoacyl-[acyl-carrier protein] reductase: EH165_13130.
- Butyryl-[acp] + Malonyl-[acyl-carrier protein] => 3-Oxohexanoyl-[acp]. Butyryl-[acp] + Malonyl-[acyl-carrier protein] <=> 3-Oxohexanoyl-[acp] + CO2 + Acyl-carrier protein (R04952, EC 2.3.1.179). Catalysed by 3-oxoacyl-[acyl-carrier-protein] synthase II: EH165_08605.
- 3-Oxohexanoyl-[acp] => (3R)-3-Hydroxyhexanoyl-[acyl-carrier protein]. (3R)-3-Hydroxyhexanoyl-[acyl-carrier protein] + NADP+ <=> 3-Oxohexanoyl-[acp] + NADPH + H+ (R04953, EC 1.1.1.100). Catalysed by 3-oxoacyl-[acyl-carrier protein] reductase: EH165_13130.
- Hexanoyl-[acp] + Malonyl-[acyl-carrier protein] => 3-Oxooctanoyl-[acp]. Hexanoyl-[acp] + Malonyl-[acyl-carrier protein] <=> 3-Oxooctanoyl-[acp] + CO2 + Acyl-carrier protein (R04957, EC 2.3.1.179). Catalysed by 3-oxoacyl-[acyl-carrier-protein] synthase II: EH165_08605.
- 3-Oxooctanoyl-[acp] => (3R)-3-Hydroxyoctanoyl-[acyl-carrier protein]. (3R)-3-Hydroxyoctanoyl-[acyl-carrier protein] + NADP+ <=> 3-Oxooctanoyl-[acp] + NADPH + H+ (R04536, EC 1.1.1.100). Catalysed by 3-oxoacyl-[acyl-carrier protein] reductase: EH165_13130.
- Octanoyl-[acp] + Malonyl-[acyl-carrier protein] => 3-Oxodecanoyl-[acp]. Octanoyl-[acp] + Malonyl-[acyl-carrier protein] <=> 3-Oxodecanoyl-[acp] + CO2 + Acyl-carrier protein (R04960, EC 2.3.1.179). Catalysed by 3-oxoacyl-[acyl-carrier-protein] synthase II: EH165_08605.
- 3-Oxodecanoyl-[acp] => (3R)-3-Hydroxydecanoyl-[acyl-carrier protein]. (3R)-3-Hydroxydecanoyl-[acyl-carrier protein] + NADP+ <=> 3-Oxodecanoyl-[acp] + NADPH (R04534, EC 1.1.1.100). Catalysed by 3-oxoacyl-[acyl-carrier protein] reductase: EH165_13130.
- Decanoyl-[acp] + Malonyl-[acyl-carrier protein] => 3-Oxododecanoyl-[acp]. Decanoyl-[acp] + Malonyl-[acyl-carrier protein] <=> 3-Oxododecanoyl-[acp] + CO2 + Acyl-carrier protein (R04963, EC 2.3.1.179). Catalysed by 3-oxoacyl-[acyl-carrier-protein] synthase II: EH165_08605.
- 3-Oxododecanoyl-[acp] => (3R)-3-Hydroxydodecanoyl-[acyl-carrier protein]. (3R)-3-Hydroxydodecanoyl-[acyl-carrier protein] + NADP+ <=> 3-Oxododecanoyl-[acp] + NADPH + H+ (R04964, EC 1.1.1.100). Catalysed by 3-oxoacyl-[acyl-carrier protein] reductase: EH165_13130.
- Dodecanoyl-[acyl-carrier protein] + Malonyl-[acyl-carrier protein] => 3-Oxotetradecanoyl-[acp]. Dodecanoyl-[acyl-carrier protein] + Malonyl-[acyl-carrier protein] <=> 3-Oxotetradecanoyl-[acp] + CO2 + Acyl-carrier protein (R04726, EC 2.3.1.179). Catalysed by 3-oxoacyl-[acyl-carrier-protein] synthase II: EH165_08605.
- 3-Oxotetradecanoyl-[acp] => (3R)-3-Hydroxytetradecanoyl-[acyl-carrier protein]. (3R)-3-Hydroxytetradecanoyl-[acyl-carrier protein] + NADP+ <=> 3-Oxotetradecanoyl-[acp] + NADPH + H+ (R04566, EC 1.1.1.100). Catalysed by 3-oxoacyl-[acyl-carrier protein] reductase: EH165_13130.
- Tetradecanoyl-[acp] + Malonyl-[acyl-carrier protein] => 3-Oxohexadecanoyl-[acp]. Tetradecanoyl-[acp] + Malonyl-[acyl-carrier protein] <=> 3-Oxohexadecanoyl-[acp] + CO2 + Acyl-carrier protein (R04968, EC 2.3.1.179). Catalysed by 3-oxoacyl-[acyl-carrier-protein] synthase II: EH165_08605.
- 3-Oxohexadecanoyl-[acp] => (3R)-3-Hydroxypalmitoyl-[acyl-carrier protein]. (3R)-3-Hydroxypalmitoyl-[acyl-carrier protein] + NADP+ <=> 3-Oxohexadecanoyl-[acp] + NADPH + H+ (R04543, EC 1.1.1.100). Catalysed by 3-oxoacyl-[acyl-carrier protein] reductase: EH165_13130.
- (6Z,9Z,12Z,15Z,18Z,21Z)-Tetracosahexaenoyl-CoA => (2E,6Z,9Z,12Z,15Z,18Z,21Z)-Tetracosaheptaenoyl-CoA. (6Z,9Z,12Z,15Z,18Z,21Z)-Tetracosahexaenoyl-CoA + Oxygen <=> (2E,6Z,9Z,12Z,15Z,18Z,21Z)-Tetracosaheptaenoyl-CoA + Hydrogen peroxide (R07934, EC 1.3.3.6). Catalysed by acyl-CoA oxidase: EH165_01345.
- (6Z,9Z,12Z,15Z,18Z)-Tetracosapentaenoyl-CoA => (2E,6Z,9Z,12Z,15Z,18Z)-Tetracosahexaenoyl-CoA. (6Z,9Z,12Z,15Z,18Z)-Tetracosapentaenoyl-CoA + Oxygen <=> (2E,6Z,9Z,12Z,15Z,18Z)-Tetracosahexaenoyl-CoA + Hydrogen peroxide (R07950, EC 1.3.3.6). Catalysed by acyl-CoA oxidase: EH165_01345.
- Hexadecanoic acid => Palmitoyl-CoA. ATP + Hexadecanoic acid + CoA <=> AMP + Palmitoyl-CoA + Diphosphate (R01280, EC 6.2.1.3). Catalysed by long-chain-fatty-acid---CoA ligase: EH165_03005, EH165_03120, EH165_03245, EH165_12105.
- Hexadecanoyl-[acp] => 3-Oxostearoyl-[acp]. Hexadecanoyl-[acp] + Malonyl-[acyl-carrier protein] <=> 3-Oxostearoyl-[acp] + Acyl-carrier protein + CO2 (R07762, EC 2.3.1.179). Catalysed by 3-oxoacyl-[acyl-carrier-protein] synthase II: EH165_08605.
- 3-Oxostearoyl-[acp] => (3R)-3-Hydroxyoctadecanoyl-[acyl-carrier protein]. 3-Oxostearoyl-[acp] + NADPH + H+ <=> (3R)-3-Hydroxyoctadecanoyl-[acyl-carrier protein] + NADP+ (R07763, EC 1.1.1.100). Catalysed by 3-oxoacyl-[acyl-carrier protein] reductase: EH165_13130.

[Modules complete in this genome]
- beta-Oxidation, acyl-CoA synthesis (M00086)
- Fatty acid biosynthesis, initiation (M00082)

[Related pathways]
- Citrate cycle (TCA cycle)
